Starch and sucrose metabolism in an organism or community that the file does not name
Subsystem of SRR9205553.asm1 (Gibbons-Lab/2021_microbiome_course_data), a genome-scale metabolic model of an organism or community that the file does not name. It holds 9 reactions and 8 genes.
The model file names no subsystems; reactions are grouped by the subsystem or pathway that their identifiers have in BiGG, VMH, KEGG or MetaCyc, so a group may be only a fragment of its pathway.

1. Beta-glucosidase, EC 3.2.1.21, 3.2.1.74
   Cellobiose + H2O ⇌ 2 D-Glucose  (cytosol)
   Genes: k141_59_222 or k141_75_55

2. Maltose 6  phosphate glucosidase, EC 3.2.1.122
   H2O + Maltose 6'-phosphate ⇌ D-Glucose 6-phosphate + D-Glucose  (cytosol)

3. Beta-glucoside kinase
   ATP + Cellobiose + H2O → ADP + D-Glucose 6-phosphate + D-Glucose + H+  (cytosol)
   Genes: k141_1_36

4. Glycogen synthase  ADPGlc   4 units
   4 ADPglucose → 4 ADP + Glycogen 4 units linear glucan + 4 H+  (cytosol)

5. 1 4 alpha glucan branching enzyme  glyg4n   bglyg4n
   Glycogen 4 units linear glucan → Branching glycogen 4 units  (cytosol)

6. Glycogen debranching enzyme  bglyg4n   glyg4n
   Branching glycogen 4 units → Glycogen 4 units linear glucan  (cytosol)
   Genes: k141_75_43

7. Isoamylase
   Branching glycogen 4 units + H2O → Maltotetraose  (cytosol)
   Genes: k141_75_43

8. Alpha glucosidase, EC 3.2.1.20
   H2O + Maltose → 2 D-Glucose  (cytosol)
   Genes: k141_23_71 or k141_59_348 or k141_75_44

9. PGMT_2
   Beta D Glucose 1 phosphate → D-Glucose 6-phosphate  (cytosol)
   Genes: k141_113_279

Genes: k141_59_222, k141_75_55, k141_1_36, k141_75_43, k141_23_71, k141_59_348, k141_75_44, k141_113_279